One subsystem of Path2Models BMID000000140438, a genome-scale metabolic model of Paenibacillus polymyxa (strain SC2): 4 reactions and 1 gene.
The model assigns no subsystems; reactions are grouped by the KEGG pathway of their KEGG reaction, so a group may be only a fragment of its pathway. Arrows are two-way because the pipeline did not curate directions.

1. L-Phenylalanine:2-oxoglutarate aminotransferase, EC 2.6.1.1, 2.6.1.24, 2.6.1.42, 2.6.1.5, 2.6.1.57, 2.6.1.58, 2.6.1.60, 2.6.1.7, 2.6.1.9
   2-oxoglutarate + L-phenylalanine <-> keto-phenylpyruvate + L-glutamate  (intracellular)
   Genes: PPSC2_c3106

2. L-phenylalanine:pyruvate aminotransferase, EC 2.6.1.58
   pyruvate + L-phenylalanine <-> keto-phenylpyruvate + L-alanine zwitterion  (intracellular)
   Genes: PPSC2_c3106

3. L-Lysine:NAD+ 6-oxidoreductase (deaminating), EC 1.4.1.18
   H2O + L-lysinium(1+) + NAD(+) <-> H(+) + NADH(2-) + NH4(+) + allysine zwitterion  (intracellular)

4. (S)-2-Amino-6-oxohexanoate hydro-lyase (spontaneous), EC 1.4.1.18
   H(+) + H2O + L-1-piperideine-6-carboxylate <-> allysine zwitterion  (intracellular)

Subsystem: Tropane, piperidine and pyridine alkaloid biosynthesis